AGORA2 Escherichia coli O157 str NCCP15738: Fructose and mannose metabolism
Organism: Escherichia coli O157 str NCCP15738
19 reactions and 25 genes.

1. D-Fructose 1-Phosphate D-Glyceraldehyde-3-Phosphate-Lyase, EC 4.1.2.13
   D-Fructose 1-phosphate <=> Dihydroxyacetone phosphate + D-Glyceraldehyde  (cytosol)
   Genes: D834_RS0105270
   Rhea 30854; KEGG R02568; MetaNetX MNXR99460

2. L-fuculose 1-phosphate aldolase, EC 4.1.2.17
   L-Fuculose 1-phosphate <=> Dihydroxyacetone phosphate + (S)-lactaldehyde  (cytosol)
   Genes: D834_RS0104595
   MetaNetX MNXR82812

3. Rhamnulose-1-phosphate aldolase, EC 4.1.2.19
   L-Rhamnulose 1-phosphate <=> Dihydroxyacetone phosphate + (S)-lactaldehyde  (cytosol)
   Genes: D834_RS0112140
   MetaNetX MNXR84117

4. L-fucose isomerase, EC 5.3.1.25
   L-fucose <=> L-fuculose  (cytosol)
   Genes: D834_RS0104625
   MetaNetX MNXR2192

5. L-fuculokinase, EC 2.7.1.51
   ATP + L-fuculose => ADP + L-Fuculose 1-phosphate + H+  (cytosol)
   Genes: D834_RS0104630
   MetaNetX MNXR2193

6. Hexokinase (D-Mannose:ATP), EC 2.7.1.1, 2.7.1.7
   ATP + D-Mannose => ADP + H+ + D-Mannose 6-phosphate  (cytosol)
   Rhea 11031; KEGG R01326; MetaNetX MNXR95795

7. Mannose-6-Phosphate Isomerase, EC 5.3.1.8
   D-Mannose 6-phosphate <=> D-Fructose 6-phosphate  (cytosol)
   Genes: D834_RS0100235 or D834_RS0111575 or D834_RS0100130
   KEGG R01819; MetaNetX MNXR101382

8. mannitol-1-phosphate 5-dehydrogenase, EC 1.1.1.17
   D-Mannitol 1-phosphate + NAD+ <=> D-Fructose 6-phosphate + H+ + NADH  (cytosol)
   Genes: D834_RS0118315
   MetaNetX MNXR83262

9. sorbitol-6-phosphate dehydrogenase, EC 1.1.1.140
   NAD+ + D-Sorbitol 6-phosphate <=> D-Fructose 6-phosphate + H+ + NADH  (cytosol)
   Genes: D834_RS0116965 or D834_RS0115330
   MetaNetX MNXR84172

10. Phosphomannomutase, EC 5.4.2.8
   D-Mannose 1-phosphate <=> D-Mannose 6-phosphate  (cytosol)
   Genes: D834_RS0100125 or D834_RS01000000124945 or D834_RS1000000127595 or D834_RS1000000127605
   Rhea 11143; KEGG R01818; MetaNetX MNXR101729

11. Mannose-1-Phosphate Guanylyltransferase (GDP), EC 2.7.7.22
   GDP + H+ + D-Mannose 1-phosphate => GDP-alpha-D-mannose(2-) + phosphate  (cytosol)
   Genes: D834_RS0100130 or D834_RS0100235
   Rhea 12908; KEGG R00883; MetaNetX MNXR101376

12. GDP-D-Mannose Dehydratase, EC 4.2.1.47
   GDP-alpha-D-mannose(2-) => GDP-4-dehydro-6-deoxy-alpha-D-mannose(2-) + H2O  (cytosol)
   Genes: D834_RS0100145 or D834_RS0100255
   Rhea 23823; KEGG R00888; MetaNetX MNXR100377

13. GDP-L-Fucose Synthase, EC 1.1.1.271
   GDP-4-dehydro-6-deoxy-alpha-D-mannose(2-) + H+ + NADPH => GDP-L-fucose(2-) + NADP+  (cytosol)
   Genes: D834_RS0100140 or D834_RS0100250
   Rhea 18888; KEGG R05692; MetaNetX MNXR100108

14. Alpha-galactosidase (EC 3.2.1.22)
   H2O + mannotriose (beta-1,4) <=> D-Galactose + Melibiose  (cytosol)
   Genes: D834_RS0118470 or D834_RS0114200
   MetaNetX MNXR79744

15. L-rhamnose isomerase, EC 5.3.1.14
   L-Rhamnose <=> L-Rhamnulose  (cytosol)
   Genes: D834_RS0112145
   MetaNetX MNXR4630

16. rhamnulokinase, EC 2.7.1.5
   ATP + L-Rhamnulose => ADP + H+ + L-Rhamnulose 1-phosphate  (cytosol)
   Genes: D834_RS0112150
   MetaNetX MNXR4631

17. L-sorbose 1-phosphate reductase, EC 1.1.1.-
   NADPH + L-Sorbose 1-phosphate <=> NADP+ + D-Sorbitol 6-phosphate  (cytosol)
   Genes: D834_RS0115305
   MetaNetX MNXR59462

18. xylose isomerase, EC 5.3.1.5
   D-glucose <=> D-Fructose  (cytosol)
   Genes: D834_RS0121150
   MetaNetX MNXR93649

19. Hexokinase (D-Fructose:ATP), EC 2.7.1.1, 2.7.1.4
   ATP + D-Fructose => ADP + D-Fructose 6-phosphate + H+  (cytosol)
   KEGG R00867; MetaNetX MNXR100614

Genes: D834_RS0105270, D834_RS0104625, D834_RS0104630, D834_RS0104595, D834_RS0100140, D834_RS0100250, D834_RS0100145, D834_RS0100255, D834_RS0118315, D834_RS0100130, D834_RS0100235, D834_RS0111575, D834_RS0118470, D834_RS0114200, D834_RS0100125, D834_RS01000000124945, D834_RS1000000127595, D834_RS1000000127605, D834_RS0112145, D834_RS0112150, D834_RS0112140, D834_RS0116965, D834_RS0115330, D834_RS0115305, D834_RS0121150